Propanoate metabolism in Mycobacterium tuberculosis CDC1551
Subsystem of Path2Models BMID000000141283, a genome-scale metabolic model of Mycobacterium tuberculosis CDC1551. It holds 21 reactions and 54 genes.
The model assigns no subsystems; reactions are grouped by the KEGG pathway of their KEGG reaction, so a group may be only a fragment of its pathway. Arrows are two-way because the pipeline did not curate directions.

1. Acetyl-CoA:acetyl-CoA C-acetyltransferase, EC 2.3.1.16, 2.3.1.9
   CoA + acetoacetyl-CoA(4-) <=> 2 acetyl-CoA(4-)  (intracellular)
   Genes: MT0257 or MT0882 or MT0939 or MT1104 or MT1169 or MT1365 or MT3623 or MT3650 or MT3660
   KEGG R00238

2. 3-Oxopropanoate:NAD+ oxidoreductase (decarboxylating, CoA-acetylating), EC 1.2.1.-, 1.2.1.18, 1.2.1.27
   CoA + 3-oxopropanoate + NAD(+) <=> NADH(2-) + CO(2) + acetyl-CoA(4-)  (intracellular)
   Genes: MT0777
   KEGG R00705

3. 3-Oxopropanoate:NADP+ oxidoreductase (decarboxylating, CoA-acetylating), EC 1.2.1.-, 1.2.1.18
   CO(2) + acetyl-CoA(4-) + NADPH <=> CoA + 3-oxopropanoate + NADP(+)  (intracellular)
   Genes: MT0777
   KEGG R00706

4. beta-alanine:2-oxoglutarate aminotransferase, EC 2.6.1.19, 2.6.1.55
   3-oxopropanoate + L-glutamate <=> beta-alanine zwitterion + 2-oxoglutarate  (intracellular)
   Genes: MT2666
   KEGG R00908

5. L-Alanine:3-oxopropanoate aminotransferase, EC 2.6.1.18
   3-oxopropanoate + L-alanine zwitterion <=> beta-alanine zwitterion + pyruvate  (intracellular)
   Genes: MT2666
   KEGG R00907

6. 3-oxopropanoate:NADP+ oxidoreductase (CoA-malonylating), EC 1.2.1.-, 1.2.1.18, 1.2.1.75
   H(+) + malonyl-CoA(5-) + NADPH <=> CoA + 3-oxopropanoate + NADP(+)  (intracellular)
   Genes: MT0777
   KEGG R00740

7. Acetyl-CoA:carbon-dioxide ligase (ADP-forming), EC 6.4.1.2
   H(+) + malonyl-CoA(5-) + ADP + phosphate <=> acetyl-CoA(4-) + ATP + bicarbonate  (intracellular)
   Genes: MT0927 or MT2576 or MT3384
   KEGG R00742

8. Propanoyl-CoA:carbon-dioxide ligase (ADP-forming), EC 6.4.1.3
   H(+) + (S)-methylmalonyl-CoA(5-) + ADP + phosphate <=> ATP + bicarbonate + propionyl-CoA(4-)  (intracellular)
   Genes: MT1001 or MT3379
   KEGG R01859

9. (S)-Methylmalonate semialdehyde:NAD+ oxidoreductase (CoA-propanoylating), EC 1.2.1.27
   CoA + NAD(+) + (S)-methylmalonate semialdehyde <=> NADH(2-) + CO(2) + propionyl-CoA(4-)  (intracellular)
   Genes: MT0777
   KEGG R00935

10. 3-Oxopropanoate:NAD+ oxidoreductase (decarboxylating, CoA-acetylating), EC 1.2.1.18
   H(+) + NADH(2-) + (R)-methylmalonyl-CoA(5-) <=> CoA + NAD(+) + (S)-methylmalonate semialdehyde  (intracellular)
   Genes: MT0777
   KEGG R03381

11. propanoyl-CoA:phosphate propanoyltransferase, EC 2.3.1.8, 2.3.1.n10
   CoA + propanoyl phosphate <=> propionyl-CoA(4-) + phosphate  (intracellular)
   Genes: MT0421
   KEGG R00921

12. Propionyladenylate:CoA propionyltransferase, EC 6.2.1.1, 6.2.1.17
   H(+) + AMP + propionyl-CoA(4-) <=> CoA + propanoyl-AMP(1-)  (intracellular)
   Genes: MT3768
   KEGG R00926

13. ATP:propanoate adenylyltransferase, EC 2.8.3.1, 6.2.1.1, 6.2.1.17
   H(+) + ATP + propionate <=> diphosphate(3-) + propanoyl-AMP(1-)  (intracellular)
   Genes: MT3768
   KEGG R01354

14. Propanoyl-CoA:(acceptor) 2,3-oxidoreductase, EC 1.3.8.7, 1.3.99.3
   Electron-transferring flavoprotein + propionyl-CoA(4-) <=> a reduced electron-transfer flavoprotein + acryloyl-CoA(4-)  (intracellular)
   Genes: MT0139 or MT0163 or MT0241 or MT1003 or MT1719 or MT2796 or MT3227
   KEGG R04432

15. 3-Hydroxypropionyl-CoA hydro-lyase, EC 4.2.1.116, 4.2.1.17
   H2O + acryloyl-CoA(4-) <=> 3-hydroxypropanoyl-CoA(4-)  (intracellular)
   Genes: MT0232 or MT0472 or MT0660 or MT0702 or MT0704 or MT0883 or MT0928 or MT0999_1 or MT1100 or MT1101 or MT1174 or MT1175 or MT1518 or MT1985 or MT2560 or MT2753 or MT2897 or MT3124 or MT3617 or MT3654 or MT3883
   KEGG R03045

16. R03158, EC 3.1.2.4
   H(+) + CoA + 3-hydroxypropanoate <=> 3-hydroxypropanoyl-CoA(4-) + H2O  (intracellular)
   Genes: MT1600 or MT3615_2
   KEGG R03158

17. 2-Hydroxybutane-1,2,3-tricarboxylate hydro-lyase, EC 4.2.1.79
   (2R,3S)-2-methylcitrate <=> (Z)-but-2-ene-1,2,3-tricarboxylate + H2O  (intracellular)
   Genes: MT1162
   KEGG R04424

18. ATP:propanoate phosphotransferase, EC 2.7.2.1, 2.7.2.15
   ATP + propionate <=> propanoyl phosphate + ADP  (intracellular)
   Genes: MT0422
   KEGG R01353

19. Succinate:CoA ligase (ADP-forming), EC 6.2.1.4, 6.2.1.5
   ADP + phosphate + succinyl-CoA(5-) <=> CoA + succinate(2-) + ATP  (intracellular)
   Genes: MT0978 or MT0979
   KEGG R00405

20. Succinate:CoA ligase (GDP-forming), EC 6.2.1.4
   H(+) + CoA + succinate(2-) + GTP <=> GDP(2-) + phosphate + succinyl-CoA(5-)  (intracellular)
   Genes: MT0978 or MT0979
   KEGG R00432

21. (R)-Methylmalonyl-CoA CoA-carbonylmutase, EC 5.4.99.2
   succinyl-CoA(5-) <=> (R)-methylmalonyl-CoA(5-)  (intracellular)
   Genes: MT1539 or MT1540
   KEGG R00833

Genes: MT0978, MT0979, MT0257, MT0882, MT0939, MT1104, MT1169, MT1365, MT3623, MT3650, MT3660, MT1539, MT1540, MT1001, MT3379, MT0777, MT0232, MT0472, MT0660, MT0702, MT0704, MT0883, MT0928, MT0999_1, MT1100, MT1101, MT1174, MT1175, MT1518, MT1985, MT2560, MT2753, MT2897, MT3124, MT3617, MT3654, MT3883, MT2666, MT0927, MT2576, MT3384, MT0421, MT1162, MT3768, MT0422, MT0139, MT0163, MT0241, MT1003, MT1719, MT2796, MT3227, MT1600, MT3615_2